D-Amino acid metabolism - Pseudomonas sp. LPH1
KEGG pathway pslp00470
Organism: Pseudomonas sp. LPH1 (Prokaryotes > Bacteria > other Gammaproteobacteria > Pseudomonas)
The steps and any description are KEGG's general ones. This genome's genes are matched to them by orthology.
Only part of this genome's gene assignments is listed here.
Class: Metabolism > Metabolism of other amino acids

[Reactions]
D-Alanine => D-Alanyl-D-alanine. ATP + 2 D-Alanine <=> ADP + Orthophosphate + D-Alanyl-D-alanine (R01150, EC 6.3.2.4). Catalysed by D-alanine-D-alanine ligase: BHQ29_17475.
D-Glutamate => UDP-N-acetylmuramoyl-L-alanyl-D-glutamate. ATP + UDP-N-acetylmuramoyl-L-alanine + D-Glutamate <=> ADP + Orthophosphate + UDP-N-acetylmuramoyl-L-alanyl-D-glutamate (R02783, EC 6.3.2.9). Catalysed by UDP-N-acetylmuramoylalanine--D-glutamate ligase: murD (BHQ29_17495).
D-Serine <=> Pyruvate. D-Serine <=> Pyruvate + Ammonia (R00221, EC 4.3.1.18). Catalysed by D-serine dehydratase: BHQ29_05850.
